One subsystem of iECDH10B_1368 (pascalaldo/bigg_models_data), a genome-scale metabolic model of an organism or community that the file does not name: 12 reactions and 12 genes.
The model file names no subsystems; reactions are grouped by the subsystem or pathway that their identifiers have in BiGG, VMH, KEGG or MetaCyc, so a group may be only a fragment of its pathway.

reaction | equation | compartment | EC | gene rule | PMID
3 Nitrotyramine oxygen oxidoreductase deaminating flavin containing periplasm | 3 Nitrotyramine + H2O + O2 -> 4 Hydroxy 3 Nitro Phenylacetaldehyde + Hydrogen peroxide + Ammonium | periplasm | - | ECDH10B_1511 | -
Phenylacetyl CoA thioesterase | 3 4 Dihydroxyphenylacetyl CoA + H2O -> 3 4 Dihydroxyphenylacetaldehyde + Coenzyme A | cytosol | - | ECDH10B_1521 | -
aldehyde dehydrogenase 3 4 dihydroxyphenylacetaldehyde NAD | 3 4 Dihydroxyphenylacetaldehyde + H2O + Nicotinamide adenine dinucleotide -> 3 4 Dihydroxyphenylacetic acid + 2 H+ + Nicotinamide adenine dinucleotide - reduced | cytosol | 1.2.1.29, 1.2.1.3, 1.2.1.5 | ECDH10B_1510 | -
aldehyde dehydrogenase 4 hydroxyphenylacetaldehyde NAD | 4 Hydroxyphenylacetaldehyde + H2O + Nicotinamide adenine dinucleotide -> 4-Hydroxyphenylacetate + 2 H+ + Nicotinamide adenine dinucleotide - reduced | cytosol | 1.2.1.53 | ECDH10B_1510 | -
Phenylacetyl CoA thioesterase | 3 5 Dihydroxyphenylacetyl CoA + H2O -> 3 5 Dihydroxyphenylacetic acid + Coenzyme A | cytosol | - | ECDH10B_1521 | -
Phenylacetyl CoA thioesterase | H2O + Phenylacetyl-CoA -> Coenzyme A + Phenylacetic acid | cytosol | 3.1.2, 3.1.2.-, 3.1.2.20 | ECDH10B_1521 | -
aldehyde dehydrogenase 4 hydroxy 3 nitrophenylacetaldehyde NAD | 4 Hydroxy 3 Nitro Phenylacetaldehyde + H2O + Nicotinamide adenine dinucleotide -> 4 Hydroxy 3 Nitro Phenylacetic acid + 2 H+ + Nicotinamide adenine dinucleotide - reduced | cytosol | - | ECDH10B_1510 | -
Phenylacetyl CoA thioesterase | H2O + 4 Hydroxyphenylacetyl CoA -> 4-Hydroxyphenylacetate + Coenzyme A | cytosol | 3.1.2, 3.1.2.20 | ECDH10B_1521 | -
Phenylacetyl CoA thioesterase | 2 Hydroxyphenylacetyl CoA + H2O -> 2 hydroxyphenylacetate + Coenzyme A | cytosol | - | ECDH10B_1521 | -
Phenylacetyl CoA thioesterase | 3 Hydroxyphenylacetyl CoA + H2O -> 3 Hydroxyphenylacetic acid + Coenzyme A | cytosol | 3.1.2, 3.1.2.20, 3.1.2.23 | ECDH10B_1521 | -
Phenylacetyl CoA oxygenase/reductase | H2 + O2 + Phenylacetyl-CoA -> 2 3 Dihydroxy 2 3 dihydrophenylacetyl CoA | cytosol | - | (ECDH10B_1513 and ECDH10B_1514 and ECDH10B_1515 and ECDH10B_1516 and ECDH10B_1517) or (ECDH10B_1513 and ECDH10B_1514 and ECDH10B_1515 and ECDH10B_1516) | -
Phenylacetic acid transport via outer membrane porin | Phenylacetic acid [extracellular space] <-> Phenylacetic acid [periplasm] | several | - | ECDH10B_0223 or ECDH10B_0999 or ECDH10B_1500 or ECDH10B_2372 | -

Subsystem: Aromatic Acid Breakdown